Cardiolipin Biosynthesis CL(18:0/22:5(7Z,10Z,13Z,16Z,19Z)/22:6(4Z,7Z,10Z,13Z,16Z,19Z)/22:5(7Z,10Z,13Z,16Z,19Z)) (SMP0069835, PW070849)

Organism: Mus musculus
Category: Metabolic

Summary:
Cardiolipin (CL) is an important component of the inner mitochondrial membrane where it constitutes about 20% of the total lipid composition. It is essential for the optimal function of numerous enzymes that are involved in mitochondrial energy metabolism (Wikipedia). Cardiolipin biosynthesis occurs mainly in the mitochondria, but there also exists an alternative synthesis route for CDP-diacylglycerol that takes place in the endoplasmic reticulum. This second route may supplement this pathway. All membrane-localized enzymes are coloured dark green in the image. First, dihydroxyacetone phosphate (or glycerone phosphate) from glycolysis is used by the cytosolic enzyme glycerol-3-phosphate dehydrogenase [NAD(+)] to synthesize sn-glycerol 3-phosphate. Second, the mitochondrial outer membrane enzyme glycerol-3-phosphate acyltransferase esterifies an acyl-group to the sn-1 position of sn-glycerol 3-phosphate to form 1-acyl-sn-glycerol 3-phosphate (lysophosphatidic acid or LPA). Third, the enzyme 1-acyl-sn-glycerol-3-phosphate acyltransferase converts LPA into phosphatidic acid (PA or 1,2-diacyl-sn-glycerol 3-phosphate) by esterifying an acyl-group to the sn-2 position of the glycerol backbone. PA is then transferred to the inner mitochondrial membrane to continue cardiolipin synthesis. Fourth, magnesium-dependent phosphatidate cytidylyltransferase catalyzes the conversion of PA into CDP-diacylglycerol. Fifth, CDP-diacylglycerol--glycerol-3-phosphate 3-phosphatidyltransferase synthesizes phosphatidylglycerophosphate (PGP). Sixth, phosphatidylglycerophosphatase and protein-tyrosine phosphatase dephosphorylates PGP to form phosphatidylglycerol (PG). Last, cardiolipin synthase catalyzes the synthesis of cardiolipin by transferring a phosphatidyl group from a second CDP-diacylglycerol to PG. It requires a divalent metal cation cofactor.

Steps:
1. NADH + Dihydroxyacetone phosphate + Hydrogen Ion => NAD + Glycerol 3-phosphate; enzyme: Glycerol-3-phosphate dehydrogenase [NAD(+)], cytoplasmic (Gpd1)
2. Stearoyl-CoA + Glycerol 3-phosphate => Coenzyme A + LPA(18:0/0:0); enzyme: Glycerol-3-phosphate acyltransferase 1, mitochondrial (Gpam)
3. Clupanodonoyl-CoA + LPA(18:0/0:0) => Coenzyme A + PA(18:0/22:5(7Z,10Z,13Z,16Z,19Z)); enzyme: 1-acyl-sn-glycerol-3-phosphate acyltransferase epsilon (Agpat5)
4. Transport: PA(18:0/22:5(7Z,10Z,13Z,16Z,19Z)) [Mitochondrial Outer Membrane] => PA(18:0/22:5(7Z,10Z,13Z,16Z,19Z)) [Mitochondrial Inner Membrane]
5. PA(18:0/22:5(7Z,10Z,13Z,16Z,19Z)) + Cytidine triphosphate => CDP-DG(18:0/22:5(7Z,10Z,13Z,16Z,19Z)) + Pyrophosphate; enzyme: Phosphatidate cytidylyltransferase 2 (Cds2); EC 2.7.7.41
6. CDP-DG(18:0/22:5(7Z,10Z,13Z,16Z,19Z)) + Glycerol 3-phosphate => Cytidine monophosphate + PGP(18:0/22:5(7Z,10Z,13Z,16Z,19Z)); enzyme: CDP-diacylglycerol--glycerol-3-phosphate 3-phosphatidyltransferase, mitochondrial (Pgs1); EC 2.7.8.5
7. Water + PGP(18:0/22:5(7Z,10Z,13Z,16Z,19Z)) => PG(18:0/22:5(7Z,10Z,13Z,16Z,19Z)) + Phosphate; enzyme: Phosphatidylglycerophosphatase and protein-tyrosine phosphatase 1 (Ptpmt1)
8. PG(18:0/22:5(7Z,10Z,13Z,16Z,19Z)) + CDP-DG(22:6(4Z,7Z,10Z,13Z,16Z,19Z)/22:5(7Z,10Z,13Z,16Z,19Z)) => Cytidine monophosphate + CL(18:0/22:5(7Z,10Z,13Z,16Z,19Z)/22:6(4Z,7Z,10Z,13Z,16Z,19Z)/22:5(7Z,10Z,13Z,16Z,19Z)); enzyme: Cardiolipin synthase (CMP-forming) (Crls1)

Linked pathways:
Glycolysis via Dihydroxyacetone phosphate

Proteins:
Glycerol-3-phosphate acyltransferase 1, mitochondrial (Gpam, Q61586); Phosphatidylglycerophosphatase and protein-tyrosine phosphatase 1 (Ptpmt1, Q66GT5); CDP-diacylglycerol--glycerol-3-phosphate 3-phosphatidyltransferase, mitochondrial (Pgs1, Q8BHF7); Phosphatidate cytidylyltransferase 2 (Cds2, Q99L43); 1-acyl-sn-glycerol-3-phosphate acyltransferase epsilon (Agpat5, Q9D1E8); Cardiolipin synthase (CMP-forming) (Crls1, Q80ZM8); Glycerol-3-phosphate dehydrogenase [NAD(+)], cytoplasmic (Gpd1, P13707)

Metabolites:
CDP-DG(18:0/22:5(7Z,10Z,13Z,16Z,19Z)); CDP-DG(22:6(4Z,7Z,10Z,13Z,16Z,19Z)/22:5(7Z,10Z,13Z,16Z,19Z)); CL(18:0/22:5(7Z,10Z,13Z,16Z,19Z)/22:6(4Z,7Z,10Z,13Z,16Z,19Z)/22:5(7Z,10Z,13Z,16Z,19Z)); Clupanodonoyl-CoA; Coenzyme A; Cytidine monophosphate; Cytidine triphosphate; Dihydroxyacetone phosphate; Glycerol 3-phosphate; Hydrogen Ion; LPA(18:0/0:0); NAD; NADH; PA(18:0/22:5(7Z,10Z,13Z,16Z,19Z)); PG(18:0/22:5(7Z,10Z,13Z,16Z,19Z)); PGP(18:0/22:5(7Z,10Z,13Z,16Z,19Z)); Phosphate; Pyrophosphate; Stearoyl-CoA; Water